A KEGG organism pathway
Organism: Acidovorax sp. JMULE5 (Prokaryotes > Bacteria > Betaproteobacteria > Acidovorax)
Genes are placed on KEGG's reference pathway by orthology. The organism may not use every step.
Only part of this genome's gene assignments is listed here.

[Reactions]
  Benzaldehyde => Benzoate. Benzaldehyde + NAD+ + H2O <=> Benzoate + NADH + H+ (R01419, EC 1.2.1.28). Catalysed by benzaldehyde dehydrogenase (NAD): EXV95_00800.
  3-Hydroxybenzaldehyde => 3-Hydroxybenzoate. 3-Hydroxybenzaldehyde + NAD+ + H2O <=> 3-Hydroxybenzoate + NADH + H+ (R07667, EC 1.2.1.28). Catalysed by benzaldehyde dehydrogenase (NAD): EXV95_00800.
  4-Hydroxybenzaldehyde => 4-Hydroxybenzoate. 4-Hydroxybenzaldehyde + NAD+ + H2O <=> 4-Hydroxybenzoate + NADH + H+ (R01293, EC 1.2.1.28). Catalysed by benzaldehyde dehydrogenase (NAD): EXV95_00800.

This pathway is Toluene degradation - Acidovorax sp. JMULE5.
KEGG pathway aciv00623
Class: Metabolism > Xenobiotics biodegradation and metabolism
